One subsystem of blankName (saracardoso/Metabolic_Models), a genome-scale metabolic model of Homo sapiens: 32 reactions and 24 genes.

- LacCer pool + UDP-N-acetyl-D-galactosamine → GA2 + H+ + UDP in the cytosol. MAR00815 (EC 2.4.1.92), encoded by B4GALNT1.
- GA2 + UDP-galactose → GA1 + H+ + UDP in the cytosol. MAR00816 (EC 2.4.1.62), encoded by B3GALT4.
- CMP-N-acetylneuraminate + GA1 → CMP + GM1b + H+ in the cytosol. MAR00817 (EC 2.4.99.4), encoded by ST3GAL1 or ST3GAL4 or ST3GAL2.
- CMP-N-acetylneuraminate + GM1b → CMP + GD1c + H+ in the cytosol. MAR00822 (EC 2.4.99.-), encoded by ST8SIA5. Closed in the default model.
- CMP-N-acetylneuraminate + GM1b → CMP + GD1a + H+ in the cytosol. MAR00823 (EC 2.4.99.-, 2.4.99.7), encoded by ST6GALNAC5 or ST6GALNAC4 or ST6GALNAC6 or ST6GALNAC3.
- GD1a + H2O → GM1 + N-acetylneuraminate in the cytosol. MAR00838 (EC 3.2.1.18), encoded by NEU2 or NEU3 or NEU4 or NEU1.
- GM1 + H2O → galactose + GM2 in the cytosol. MAR00830 (EC 3.2.1.23), encoded by LCT and GLB1L and GLB1 and TMPPE.
- GM2 + H2O → GM3 + N-acetylgalactosamine in the cytosol. MAR00828 (EC 3.2.1.52), encoded by HEXB or HEXD or HEXA.
- GM3 + H2O → LacCer pool + N-acetylneuraminate in the cytosol. MAR00825 (EC 3.2.1.18), encoded by NEU2 or NEU3 or NEU4 or NEU1.
- CMP-N-acetylneuraminate + LacCer pool → CMP + GM3 + H+ in the cytosol. MAR00824 (EC 2.4.99.9), encoded by ST3GAL5.
- GM3 + UDP-N-acetyl-D-galactosamine → GM2 + H+ + UDP in the cytosol. MAR00827 (EC 2.4.1.92), encoded by B4GALNT1.
- GM2 + UDP-galactose → GM1 + H+ + UDP in the cytosol. MAR00829 (EC 2.4.1.62), encoded by B3GALT4.
- CMP-N-acetylneuraminate + GM1 → CMP + GD1a + H+ in the cytosol. MAR00837 (EC 2.4.99.4), encoded by ST3GAL1 or ST3GAL4 or ST3GAL2.
- CMP-N-acetylneuraminate + GD1a → CMP + GT1a + H+ in the cytosol. MAR00839 (EC 2.4.99.-), encoded by ST8SIA5. Closed in the default model.
- CMP-N-acetylneuraminate + GT1a → CMP + GQ1b + H+ in the cytosol. MAR00854 (EC 2.4.99.8), encoded by ST8SIA1.
- GQ1b + H2O → GT1b + N-acetylneuraminate in the cytosol. MAR00847 (EC 3.2.1.18), encoded by NEU2 or NEU3 or NEU4 or NEU1.
- GT1b + H2O → GD1b + N-acetylneuraminate in the cytosol. MAR00845 (EC 3.2.1.18), encoded by NEU2 or NEU3 or NEU4 or NEU1.
- CMP-N-acetylneuraminate + GD1b → CMP + GT1b + H+ in the cytosol. MAR00844 (EC 2.4.99.4), encoded by ST3GAL1 or ST3GAL4 or ST3GAL2.
- CMP-N-acetylneuraminate + GT1b → CMP + GQ1b + H+ in the cytosol. MAR00846 (EC 2.4.99.-), encoded by ST8SIA5.
- CMP-N-acetylneuraminate + GT1b → CMP + GQ1balpha + H+ in the cytosol. MAR00848 (EC 2.4.99.-), encoded by ST6GALNAC6.
- CMP-N-acetylneuraminate + GD1a → CMP + GT1b + H+ in the cytosol. MAR00853 (EC 2.4.99.8), encoded by ST8SIA1.
- CMP-N-acetylneuraminate + GM1 → CMP + GD1b + H+ in the cytosol. MAR00852 (EC 2.4.99.8), encoded by ST8SIA1.
- GM2 + H2O → GA2 + N-acetylneuraminate in the cytosol. MAR00850 (EC 3.2.1.18), encoded by NEU2 or NEU3 or NEU4 or NEU1.
- GA2 + H2O → LacCer pool + N-acetylgalactosamine in the cytosol. MAR00821 (EC 3.2.1.52), encoded by HEXB or HEXD or HEXA.
- CMP-N-acetylneuraminate + GA2 → CMP + GM2 + H+ in the cytosol. MAR00849 (EC 2.4.99.9), encoded by ST6GALNAC2 or ST3GAL5. Closed in the default model.
- CMP-N-acetylneuraminate + GM2 → CMP + GD2 + H+ in the cytosol. MAR00851 (EC 2.4.99.8), encoded by ST8SIA1.
- GD2 + UDP-galactose → GD1b + H+ + UDP in the cytosol. MAR00843 (EC 2.4.1.62), encoded by B3GALT4.
- CMP-N-acetylneuraminate + GM3 → CMP + GD3 + H+ in the cytosol. MAR00841 (EC 2.4.99.8), encoded by ST8SIA1.
- GD3 + UDP-N-acetyl-D-galactosamine → GD2 + H+ + UDP in the cytosol. MAR00842 (EC 2.4.1.92), encoded by B4GALNT1. Closed in the default model.
- CMP-N-acetylneuraminate + GD3 → CMP + GT3 + H+ in the cytosol. MAR00855 (EC 2.4.99.8, 2.4.99.-), encoded by ST8SIA5 or ST8SIA1.
- GA1 + H2O → GA2 + galactose in the cytosol. MAR00819 (EC 3.2.1.23), encoded by LCT and GLB1L and GLB1 and TMPPE. Closed in the default model.
- CMP-N-acetylneuraminate + GA1 → CMP + GM1 + H+ in the cytosol. MAR00820 (EC 2.4.99.9), encoded by ST3GAL5.

Genes: B4GALNT1, B3GALT4, ST3GAL1, ST3GAL4, ST3GAL2, LCT, GLB1L, GLB1, TMPPE, ST3GAL5, HEXB, HEXD, HEXA, ST8SIA5, ST6GALNAC5, ST6GALNAC4, ST6GALNAC6, ST6GALNAC3, NEU2, NEU3, NEU4, NEU1, ST8SIA1, ST6GALNAC2

Subsystem: Glycosphingolipid biosynthesis-ganglio series